Purine synthesis in Escherichia coli UTI89 UPEC
Subsystem of AGORA2 Escherichia coli UTI89 UPEC, a genome-scale metabolic model of Escherichia coli UTI89 UPEC, version 2.01. It holds 13 reactions and 12 genes.

reaction | equation | compartment | EC | gene rule | PMID
adenylsuccinate lyase | N6-(1,2-Dicarboxyethyl)-AMP ⇌ AMP + Fumarate | cytosol | 4.3.2.2 | 364106.8.peg.1334 | -
adenylosuccinate lyase | (S)-2-[5-Amino-1-(5-phospho-D-ribosyl)imidazole-4-carboxamido]succinate ⇌ 5-Amino-1-(5-Phospho-D-ribosyl)imidazole-4-carboxamide + Fumarate | cytosol | 4.3.2.2 | 364106.8.peg.1334 | -
Phosphoribosylaminoimidazolecarboxamide Formyltransferase | 10-Formyltetrahydrofolate + 5-Amino-1-(5-Phospho-D-ribosyl)imidazole-4-carboxamide ⇌ 5-Formamido-1-(5-phospho-D-ribosyl)imidazole-4-carboxamide + 5,6,7,8-Tetrahydrofolate | cytosol | 2.1.2.3 | 364106.8.3733_12.peg | -
IMP Cyclohydrolase | H2O + IMP ⇌ 5-Formamido-1-(5-phospho-D-ribosyl)imidazole-4-carboxamide | cytosol | 2.1.2.3, 3.5.4.10 | 364106.8.3733_12.peg | -
Glutamine Phosphoribosyldiphosphate Amidotransferase | L-glutamine + H2O + 5-Phospho-alpha-D-ribose 1-diphosphate → L-glutamate + Diphosphate + 5-Phospho-beta-D-ribosylamine | cytosol | 2.4.2.14 | 364106.8.2622.peg | -
phosphoribosylglycinamide synthetase | ATP + Glycine + 5-Phospho-beta-D-ribosylamine → ADP + N1-(5-Phospho-D-ribosyl)glycinamide + H+ + phosphate | cytosol | 6.3.4.13 | 364106.8.3734.peg | -
phosphoribosylglycinamide formyltransferase, irreversible | 10-Formyltetrahydrofolate + N1-(5-Phospho-D-ribosyl)glycinamide → N2-Formyl-N1-(5-phospho-D-ribosyl)glycinamide + H+ + 5,6,7,8-Tetrahydrofolate | cytosol | 2.1.2.2 | 364106.8.2821_3.peg | -
Phosphoribosylformylglycinamidine Synthase | ATP + N2-Formyl-N1-(5-phospho-D-ribosyl)glycinamide + L-glutamine + H2O → ADP + 2-(Formamido)-N1-(5-phospho-D-ribosyl)acetamidine + L-glutamate + H+ + phosphate | cytosol | 6.3.5.3 | 364106.8.2877_5_6.peg or 364106.8.2877_5_6.peg | -
phosphoribosylaminoimidazole synthase | ATP + 2-(Formamido)-N1-(5-phospho-D-ribosyl)acetamidine → ADP + 5-amino-1-(5-phospho-D-ribosyl)imidazole + 2 H+ + phosphate | cytosol | 6.3.3.1 | 364106.8.2820_8.peg | -
Phosphoribosylaminoimidazole carboxylase | 5-amino-1-(5-phospho-D-ribosyl)imidazole + ATP + Bicarbonate → 5-amino-1-(5-phospho-D-ribosyl)imidazole-4-carboxylate + ADP + H+ + phosphate | cytosol | 4.1.1.21 | 364106.8.656_15.peg or 364106.8.657_22.peg | -
phosphoribosylaminoimidazolesuccinocarboxamide synthase | 5-amino-1-(5-phospho-D-ribosyl)imidazole-4-carboxylate + L-aspartate + ATP → (S)-2-[5-Amino-1-(5-phospho-D-ribosyl)imidazole-4-carboxamido]succinate + ADP + H+ + phosphate | cytosol | 6.3.2.6 | 364106.8.2808_10.peg | -
GAR transformylase-T | ATP + Formate + N1-(5-Phospho-D-ribosyl)glycinamide → ADP + N2-Formyl-N1-(5-phospho-D-ribosyl)glycinamide + H+ + phosphate | cytosol | 2.1.2.- | 364106.8.peg.2087 | -
Insosine Kinase | ATP + Inosine → ADP + H+ + IMP | cytosol | 2.7.1.73 | 364106.8.peg.611 | -

Genes: 364106.8.peg.1334, 364106.8.3733_12.peg, 364106.8.656_15.peg, 364106.8.657_22.peg, 364106.8.2821_3.peg, 364106.8.peg.2087, 364106.8.2622.peg, 364106.8.peg.611, 364106.8.3734.peg, 364106.8.2820_8.peg, 364106.8.2808_10.peg, 364106.8.2877_5_6.peg